R_gnavus (DriesClose/Validation-PaRMMoSaHN): docosahexaenoate biosynthesis III (6-desaturase, mammals)
Organism: an organism or community that the file does not name
5 reactions and 1 gene.

1. acyl-CoA oxidase (octadecanoyl-CoA), peroxisomal (rxn09475_c0), EC 1.3.3.6
   H+ + O2 + strcoa => H2O2 + (2E)-Octadecenoyl-CoA  (cytosol)
   Genes: BPNJPA_01080

2. acyl-CoA oxidase (hexadecanoyl-CoA), peroxisomal (rxn09476_c0), EC 1.3.3.6
   O2 + Palmitoyl-CoA => H2O2 + (2E)-Hexadecenoyl-CoA  (cytosol)
   Genes: BPNJPA_01080

3. acyl-CoA oxidase (rxn09477_c0), EC 1.3.3.6
   O2 + Myristoyl-CoA => H2O2 + (2E)-Tetradecenoyl-CoA  (cytosol)
   Genes: BPNJPA_01080

4. acyl-CoA oxidase (dodecanoyl-CoA), peroxisomal (rxn09478_c0), EC 1.3.3.6
   O2 + Lauroyl-CoA => H2O2 + (2E)-Dodecenoyl-CoA  (cytosol)
   Genes: BPNJPA_01080

5. acyl-CoA oxidase (decanoyl-CoA), peroxisomal (rxn09479_c0), EC 1.3.3.6
   O2 + Decanoyl-CoA => H2O2 + (2E)-Decenoyl-CoA  (cytosol)
   Genes: BPNJPA_01080